1349.244 (emmamglass/Bacterial_Pathogens_GENRE_Database): Propanoate metabolism
Organism: Streptococcus uberis
7 reactions and 11 genes.
The model file names no subsystems; reactions are grouped by the subsystem or pathway that their identifiers have in BiGG, VMH, KEGG or MetaCyc, so a group may be only a fragment of its pathway.
The model names genes by KEGG entries, such as srat:FY406_03990. These are probably homologs, not this organism's own genes.

1. 2-Hydroxybutane-1,2,3-tricarboxylate hydro-lyase, EC 4.2.1.79
   2-Methylcitrate <=> cis-2-Methylaconitate + H2O  (cytosol)
   Genes: srat:FY406_03990

2. Acetoacetyl-CoA:acetate CoA-transferase, EC 2.8.3.-, 2.8.3.8
   Acetate + Acetoacetyl-CoA <=> Acetyl-CoA + Acetoacetate  (cytosol)
   Genes: sub:SUB1396 or sub:SUB1395

3. Lactoyl-Coa:Propanoate Coa-Transferase, EC 2.8.3.-, 2.8.3.1
   Lactoyl-CoA + Propionate <=> L-Lactate + Propionyl-CoA  (cytosol)
   Genes: sub:SUB1801

4. 2-Oxobutanoate formate lyase, EC 2.3.1.-, 2.3.1.54
   CoA + 2-Oxobutyrate <=> Formate + Propionyl-CoA  (cytosol)
   Genes: sub:SUB1568 or sub:SUB0160

5. PTAALT-RXN, EC 2.3.1.-, 2.3.1.222, 2.3.1.8
   Phosphate + Propionyl-CoA <=> Propionyl phosphate + CoA  (cytosol)
   Genes: aev:EI546_01285 or sub:SUB0855

6. ATP:propanoate phosphotransferase, EC 2.7.2.1, 2.7.2.15
   ATP + Propionate <=> ADP + Propionyl phosphate  (cytosol)
   Genes: achr:C2U31_11105 or sub:SUB0126

7. 2-Hydroxybutyrate:NAD+ oxidoreductase, EC 1.1.1.27
   2-Hydroxybutyrate + NAD <=> NADH + H+ + 2-Oxobutyrate  (cytosol)
   Genes: sub:SUB0879